A KEGG organism pathway
Organism: Bacillus subtilis BSn5 (Prokaryotes > Bacteria > Bacilli > Bacillus)
The steps and any description are KEGG's general ones. This genome's genes are matched to them by orthology.
Only part of this genome's gene assignments is listed here.

Reactions
- D-Ornithine <=> 5-Amino-2-oxopentanoic acid. D-Ornithine + 2-Oxo acid <=> 5-Amino-2-oxopentanoic acid + D-Amino acid (R02459, EC 2.6.1.21). Catalysed by D-alanine transaminase: BSn5_16710.
- D-Arginine <=> 5-Guanidino-2-oxopentanoate. D-Arginine + 2-Oxo acid <=> 5-Guanidino-2-oxopentanoate + D-Amino acid (R02924, EC 2.6.1.21). Catalysed by D-alanine transaminase: BSn5_16710.
- L-Arginine <=> D-Arginine (R00567, EC 5.1.1.10). Catalysed by amino-acid racemase: BSn5_08145.
- L-Alanine <=> D-Alanine (R00401, EC 5.1.1.1). Catalysed by alanine racemase: BSn5_00125, BSn5_13950.
- D-Alanine <=> Pyruvate. D-Alanine + 2-Oxoglutarate <=> Pyruvate + D-Glutamate (R01148, EC 2.6.1.21). Catalysed by D-alanine transaminase: BSn5_16710.
- D-Alanine => D-Alanyl-D-alanine. ATP + 2 D-Alanine <=> ADP + Orthophosphate + D-Alanyl-D-alanine (R01150, EC 6.3.2.4). Catalysed by D-alanine-D-alanine ligase: ddl (BSn5_13910).
- D-Alanine <=> Pyruvate. D-Amino acid + Pyruvate <=> 2-Oxo acid + D-Alanine (R01344, EC 2.6.1.21). Catalysed by D-alanine transaminase: BSn5_16710.
- D-Alanine => O-D-Alanyl-poly(ribitol phosphate). ATP + D-Alanine + Poly(ribitol phosphate) <=> AMP + Diphosphate + O-D-Alanyl-poly(ribitol phosphate) (R02718, EC 6.1.1.13). Catalysed by D-alanine--poly(phosphoribitol) ligase subunit 1: BSn5_10270; D-alanine--poly(phosphoribitol) ligase subunit 2: BSn5_10280.
- L-Glutamine <=> D-Glutamine (R00579, EC 5.1.1.10). Catalysed by amino-acid racemase: BSn5_08145.
- D-Glutamine => D-Glutamate. D-Glutamine + H2O <=> D-Glutamate + Ammonia (R01579, EC 3.5.1.2). Catalysed by glutaminase: BSn5_12785, BSn5_19500; phosphoribosylformylglycinamidine synthase subunit PurQ / glutaminase: BSn5_15130.
- D-Glutamate => UDP-N-acetylmuramoyl-L-alanyl-D-glutamate. ATP + UDP-N-acetylmuramoyl-L-alanine + D-Glutamate <=> ADP + Orthophosphate + UDP-N-acetylmuramoyl-L-alanyl-D-glutamate (R02783, EC 6.3.2.9). Catalysed by UDP-N-acetylmuramoylalanine--D-glutamate ligase: murD (BSn5_19705).
- N-Acetyl-D-glutamate <=> N-Acetyl-L-glutamate (R13097, EC 5.1.1.25). Catalysed by L-Ala-D/L-Glu epimerase / N-acetyl-D-glutamate racemase: BSn5_18515.
- L-Glutamate <=> D-Glutamate (R00260, EC 5.1.1.3). Catalysed by glutamate racemase: BSn5_04050, BSn5_05020.
- L-Serine <=> D-Serine (R00589, EC 5.1.1.10). Catalysed by amino-acid racemase: BSn5_08145.
- D-Serine <=> Pyruvate. D-Serine <=> Pyruvate + Ammonia (R00221, EC 4.3.1.18). Catalysed by D-serine dehydratase: BSn5_02405.
- L-Ornithine <=> D-Ornithine (R00672, EC 5.1.1.10). Catalysed by amino-acid racemase: BSn5_08145.
- D-Phenylalanine <=> Phenylpyruvate. D-Phenylalanine + 2-Oxoglutarate <=> Phenylpyruvate + D-Glutamate (R01582, EC 2.6.1.21). Catalysed by D-alanine transaminase: BSn5_16710.
- L-Cysteine <=> D-Cysteine (R00903, EC 5.1.1.10). Catalysed by amino-acid racemase: BSn5_08145.
- LL-2,6-Diaminoheptanedioate <=> meso-2,6-Diaminoheptanedioate (R02735, EC 5.1.1.7). Catalysed by diaminopimelate epimerase: dapF (BSn5_06975).
- meso-2,6-Diaminoheptanedioate => L-Lysine. meso-2,6-Diaminoheptanedioate <=> L-Lysine + CO2 (R00451, EC 4.1.1.20). Catalysed by diaminopimelate decarboxylase: BSn5_02195.
- L-Lysine <=> D-Lysine (R00460, EC 5.1.1.10). Catalysed by amino-acid racemase: BSn5_08145.
- D-Lysine => 6-Amino-2-oxohexanoate. D-Lysine + 2-Oxo acid <=> 6-Amino-2-oxohexanoate + D-Amino acid (R02851, EC 2.6.1.21). Catalysed by D-alanine transaminase: BSn5_16710.

This pathway is D-Amino acid metabolism - Bacillus subtilis BSn5.
KEGG pathway bsn00470
Class: Metabolism > Metabolism of other amino acids
